Purine catabolism in Prevotella bryantii B14
Subsystem of AGORA 1.03 Prevotella bryantii B14, a genome-scale metabolic model of Prevotella bryantii B14. It holds 10 reactions and 12 genes.

reaction | equation | compartment | EC | gene rule | PMID
5aizc decarboxylase | 5-amino-1-(5-phospho-D-ribosyl)imidazole-4-carboxylate + H+ -> 5-amino-1-(5-phospho-D-ribosyl)imidazole + CO2 | cytosol | - | ((g.3220.peg.484)) or ((g.3220.peg.484)) | -
5-Nucleotidase (IMP) | H2O + IMP -> Inosine + phosphate | cytosol | 3.1.3.5, 3.1.3.99 | g.3220.peg.2862 or g.3220.peg.908 or g.3220.peg.1767 or g.3220.peg.1182 | -
Purine-Nucleoside Phosphorylase (Inosine) | Inosine + phosphate <-> Hypoxanthine + alpha-D-Ribose 1-phosphate | cytosol | 2.4.2.1, 2.4.2.15 | g.3220.peg.557 or g.3220.peg.1146 or g.3220.peg.1958 | -
Purine-Nucleoside Phosphorylase (Deoxyinosine) | Deoxyinosine + phosphate <-> 2-Deoxy-D-ribose 1-phosphate + Hypoxanthine | cytosol | 2.4.2.1, 2.4.2.4 | g.3220.peg.1958 or g.3220.peg.1146 or g.3220.peg.557 | -
Purine-Nucleoside Phosphorylase (Deoxyadenosine) | 2-deoxyadenosine + phosphate <-> 2-Deoxy-D-ribose 1-phosphate + Adenine | cytosol | 2.4.2.1 | g.3220.peg.1958 or g.3220.peg.1146 or g.3220.peg.557 | -
Purine-Nucleoside Phosphorylase (Deoxyguanosine) | Deoxyguanosine + phosphate <-> 2-Deoxy-D-ribose 1-phosphate + Guanine | cytosol | 2.4.2.1, 2.4.2.4 | g.3220.peg.1958 or g.3220.peg.1146 or g.3220.peg.557 | -
Guanine Deaminase | Guanine + H2O + H+ -> Ammonium + Xanthine | cytosol | 3.5.4.3 | g.3220.peg.854 | -
Xanthine phosphoribosyltransferase, reversible | Diphosphate + Xanthosine 5-phosphate <-> 5-Phospho-alpha-D-ribose 1-diphosphate + Xanthine | cytosol | - | ((g.3220.peg.1164)) or ((g.3220.peg.2303)) | -
Purine-Nucleoside Phosphorylase (Guanosine) | Guanosine + phosphate <-> Guanine + alpha-D-Ribose 1-phosphate | cytosol | 2.4.2.1, 2.4.2.15 | g.3220.peg.1146 or g.3220.peg.1958 or g.3220.peg.557 | -
Ureidoglycine aminohydrolase | H2O + Ureidoglycine <-> Ammonium + (-)-Ureidoglycolate | cytosol | - | g.3220.peg.2244 | -